Biosynthesis of cofactors - Citricoccus sp. SGAir0253
KEGG pathway cig01240
Organism: Citricoccus sp. SGAir0253 (Prokaryotes > Bacteria > Actinomycetota > Citricoccus)
Genes are placed on KEGG's reference pathway by orthology. The organism may not use every step.
Class: Pathway map

Pyrimidine ribonucleotide biosynthesis, UMP => UDP/UTP,CDP/CTP (module M00052, complete in this genome)
1. UMP <=> UDP. ATP + UMP <=> ADP + UDP (R00158, EC 2.7.4.22). Catalysed by uridylate kinase: E7744_10540.
2. UDP <=> UTP. ATP + UDP <=> ADP + UTP (R00156, EC 2.7.4.6). Catalysed by nucleoside-diphosphate kinase: E7744_08875.
3. UTP => CTP. ATP + UTP + Ammonia <=> ADP + Orthophosphate + CTP (R00571, EC 6.3.4.2). Catalysed by CTP synthase: E7744_05975. Alternatively: ATP + UTP + L-Glutamine + H2O <=> ADP + Orthophosphate + CTP + L-Glutamate (R00573, EC 6.3.4.2). Catalysed by CTP synthase: E7744_05975.
4. CTP <=> CDP. ATP + CDP <=> ADP + CTP (R00570, EC 2.7.4.6). Catalysed by nucleoside-diphosphate kinase: E7744_08875.

Adenine ribonucleotide biosynthesis, IMP => ADP,ATP (module M00049, complete in this genome)
1. IMP => N6-(1,2-Dicarboxyethyl)-AMP. GTP + IMP + L-Aspartate <=> GDP + Orthophosphate + N6-(1,2-Dicarboxyethyl)-AMP (R01135, EC 6.3.4.4). Catalysed by adenylosuccinate synthase: E7744_00930.
2. N6-(1,2-Dicarboxyethyl)-AMP => AMP. N6-(1,2-Dicarboxyethyl)-AMP <=> Fumarate + AMP (R01083, EC 4.3.2.2). Catalysed by adenylosuccinate lyase: purB (E7744_01465).
3. AMP => ADP. ATP + AMP <=> 2 ADP (R00127, EC 2.7.4.3). Catalysed by adenylate kinase: E7744_04095.
4. ADP => ATP. ATP + NDP <=> ADP + Nucleoside triphosphate (R00331, EC 2.7.4.6). Catalysed by nucleoside-diphosphate kinase: E7744_08875.

C1-unit interconversion, prokaryotes (module M00140, partly present)
1. Tetrahydrofolate => 5,10-Methylenetetrahydrofolate. 5,10-Methylenetetrahydrofolate + Glycine + H2O <=> Tetrahydrofolate + L-Serine (R00945, EC 2.1.2.1). Catalysed by glycine hydroxymethyltransferase: E7744_08730, E7744_11530, E7744_12805.
2. 5,10-Methylenetetrahydrofolate <=> 5,10-Methenyltetrahydrofolate. 5,10-Methylenetetrahydrofolate + NADP+ <=> 5,10-Methenyltetrahydrofolate + NADPH (R01220, EC 1.5.1.5). Catalysed by methylenetetrahydrofolate dehydrogenase (NADP+) / methenyltetrahydrofolate cyclohydrolase: E7744_11525.
3. 5,10-Methenyltetrahydrofolate <=> 10-Formyltetrahydrofolate. 5,10-Methenyltetrahydrofolate + H2O <=> 10-Formyltetrahydrofolate + H+ (R01655, EC 3.5.4.9). Catalysed by methylenetetrahydrofolate dehydrogenase (NADP+) / methenyltetrahydrofolate cyclohydrolase: E7744_11525.
4. 10-Formyltetrahydrofolate => Tetrahydrofolate. Reaction R00943. No gene is listed for this step.

NAD biosynthesis, aspartate => quinolinate => NAD (module M00115, partly present)
1. L-Aspartate => Iminoaspartate. Reaction R00481 or R07410 or R07407. No gene is listed for this step.
2. Iminoaspartate => Quinolinate. Quinolinate + 2 H2O + Orthophosphate <=> Iminoaspartate + Glycerone phosphate (R04292, EC 2.5.1.72). Catalysed by quinolinate synthase: nadA (E7744_05025).
3. Quinolinate => Nicotinate D-ribonucleotide. Reaction R03348. No gene is listed for this step.
4. Nicotinate D-ribonucleotide => Deamino-NAD+. ATP + Nicotinate D-ribonucleotide <=> Diphosphate + Deamino-NAD+ (R03005, EC 2.7.7.18). Catalysed by nicotinate-nucleotide adenylyltransferase: E7744_08820.
5. Deamino-NAD+ => NAD+. ATP + Deamino-NAD+ + Ammonia <=> AMP + Diphosphate + NAD+ (R00189, EC 6.3.1.5). Catalysed by NAD+ synthase: nadE (E7744_00610).

Lipoic acid biosynthesis, plants and bacteria, octanoyl-ACP => dihydrolipoyl-E2/H (module M00881, partly present)
1. Octanoyl-[acp] => [Lipoyl-carrier protein E2]-N6-octanoyl-L-lysine. Reaction R12427. No gene is listed for this step.
2. [Lipoyl-carrier protein E2]-N6-octanoyl-L-lysine => Enzyme N6-(dihydrolipoyl)lysine. [Lipoyl-carrier protein E2]-N6-octanoyl-L-lysine + [Fe-S] cluster scaffold protein carrying a [4Fe-4S]2+ cluster + 2 S-Adenosyl-L-methionine + 2 Reduced [2Fe-2S] ferredoxin + 8 H+ <=> Enzyme N6-(dihydrolipoyl)lysine + [Fe-S] cluster scaffold protein + 2 Hydrogen sulfide + 4 Fe2+ + 2 L-Methionine + 2 5'-Deoxyadenosine + 2 Oxidized [2Fe-2S] ferredoxin (R12423, EC 2.8.1.8). Catalysed by lipoyl synthase: lipA (E7744_06385).
3. From the substrate of step 1: Octanoyl-[acp] => [Glycine cleavage system H]-N6-octanoyl-L-lysine. Reaction R12428. No gene is listed for this step.
4. [Glycine cleavage system H]-N6-octanoyl-L-lysine => Dihydrolipoylprotein. [Glycine cleavage system H]-N6-octanoyl-L-lysine + [Fe-S] cluster scaffold protein carrying a [4Fe-4S]2+ cluster + 2 S-Adenosyl-L-methionine + 2 Reduced [2Fe-2S] ferredoxin + 8 H+ <=> Dihydrolipoylprotein + [Fe-S] cluster scaffold protein + 2 Hydrogen sulfide + 4 Fe2+ + 2 L-Methionine + 2 5'-Deoxyadenosine + 2 Oxidized [2Fe-2S] ferredoxin (R12424, EC 2.8.1.8). Catalysed by lipoyl synthase: lipA.

Further reactions
  2-Succinylbenzoate => 2-Succinylbenzoyl-CoA. ATP + 2-Succinylbenzoate + CoA <=> AMP + Diphosphate + 2-Succinylbenzoyl-CoA (R04030, EC 6.2.1.26). Catalysed by o-succinylbenzoate---CoA ligase: E7744_03440.
  2-Succinylbenzoyl-CoA => 1,4-Dihydroxy-2-naphthoyl-CoA. 2-Succinylbenzoyl-CoA <=> 1,4-Dihydroxy-2-naphthoyl-CoA + H2O (R07263, EC 4.1.3.36). Catalysed by naphthoate synthase: E7744_03445.
  (S)-4-Amino-5-oxopentanoate => 5-Aminolevulinate. 5-Aminolevulinate <=> (S)-4-Amino-5-oxopentanoate (R02272, EC 5.4.3.8). Catalysed by glutamate-1-semialdehyde 2,1-aminomutase: hemL (E7744_05540), E7744_14585.
  5-Aminolevulinate => Porphobilinogen. 2 5-Aminolevulinate <=> Porphobilinogen + 2 H2O (R00036, EC 4.2.1.24). Catalysed by porphobilinogen synthase: hemB (E7744_05535).
  Uroporphyrinogen III => Coproporphyrinogen III. Uroporphyrinogen III <=> Coproporphyrinogen III + 4 CO2 (R03197, EC 4.1.1.37). Catalysed by uroporphyrinogen decarboxylase: hemE (E7744_05500).
  Protoporphyrin => Heme. Protoporphyrin + Fe2+ <=> Heme + 2 H+ (R00310, EC 4.98.1.1). Catalysed by protoporphyrin/coproporphyrin ferrochelatase: E7744_05515.
  Malonyl-[acp] methyl ester => 3-Ketoglutaryl-[acp] methyl ester. Malonyl-[acp] methyl ester + Malonyl-[acyl-carrier protein] <=> 3-Ketoglutaryl-[acp] methyl ester + CO2 + Acyl-carrier protein (R10115, EC 2.3.1.179). Catalysed by 3-oxoacyl-[acyl-carrier-protein] synthase II: E7744_09240.
  3-Ketoglutaryl-[acp] methyl ester => 3-Hydroxyglutaryl-[acp] methyl ester. 3-Ketoglutaryl-[acp] methyl ester + NADPH + H+ <=> 3-Hydroxyglutaryl-[acp] methyl ester + NADP+ (R10116, EC 1.1.1.100). Catalysed by 3-oxoacyl-[acyl-carrier protein] reductase: E7744_07820.
  Glutaryl-[acp] methyl ester => 3-Ketopimeloyl-[acp] methyl ester. Glutaryl-[acp] methyl ester + Malonyl-[acyl-carrier protein] <=> 3-Ketopimeloyl-[acp] methyl ester + CO2 + Acyl-carrier protein (R10119, EC 2.3.1.179). Catalysed by 3-oxoacyl-[acyl-carrier-protein] synthase II: E7744_09240.
  3-Ketopimeloyl-[acp] methyl ester => 3-Hydroxypimeloyl-[acp] methyl ester. 3-Ketopimeloyl-[acp] methyl ester + NADPH + H+ <=> 3-Hydroxypimeloyl-[acp] methyl ester + NADP+ (R10120, EC 1.1.1.100). Catalysed by 3-oxoacyl-[acyl-carrier protein] reductase: E7744_07820.
  GTP => 2,5-Diamino-6-(5-phospho-D-ribosylamino)pyrimidin-4(3H)-one. GTP + 4 H2O <=> Formate + 2,5-Diamino-6-(5-phospho-D-ribosylamino)pyrimidin-4(3H)-one + 2 Orthophosphate (R00425, EC 3.5.4.25). Catalysed by 3,4-dihydroxy 2-butanone 4-phosphate synthase / GTP cyclohydrolase II: ribB (E7744_08190).
  D-Ribulose 5-phosphate => L-3,4-Dihydroxybutan-2-one 4-phosphate. D-Ribulose 5-phosphate <=> L-3,4-Dihydroxybutan-2-one 4-phosphate + Formate (R07281, EC 4.1.99.12). Catalysed by 3,4-dihydroxy 2-butanone 4-phosphate synthase / GTP cyclohydrolase II: ribB.
  Aminoimidazole ribotide => 4-Amino-2-methyl-5-(phosphooxymethyl)pyrimidine. Aminoimidazole ribotide + S-Adenosyl-L-methionine <=> 4-Amino-2-methyl-5-(phosphooxymethyl)pyrimidine + 5'-Deoxyadenosine + L-Methionine + Formate + CO (R03472, EC 4.1.99.17). Catalysed by phosphomethylpyrimidine synthase: thiC (E7744_07005).
  1,4-Dihydroxy-2-naphthoate + all-trans-Polyprenyl diphosphate => Demethylmenaquinol. all-trans-Polyprenyl diphosphate + 1,4-Dihydroxy-2-naphthoate <=> Demethylmenaquinol + Diphosphate + CO2 (R10757, EC 2.5.1.74). Catalysed by 1,4-dihydroxy-2-naphthoate polyprenyltransferase: E7744_03435.
  Coproporphyrin III => Fe-coproporphyrin III. Fe-coproporphyrin III + 2 H+ <=> Coproporphyrin III + Fe2+ (R11329, EC 4.99.1.9). Catalysed by protoporphyrin/coproporphyrin ferrochelatase: E7744_05515.
  D-Glucose 1-phosphate => UDP-glucose. UTP + D-Glucose 1-phosphate <=> Diphosphate + UDP-glucose (R00289, EC 2.7.7.9). Catalysed by UTP--glucose-1-phosphate uridylyltransferase: galU (E7744_09440).
  2-Oxo-3-hydroxy-4-phosphobutanoate <=> O-Phospho-4-hydroxy-L-threonine. O-Phospho-4-hydroxy-L-threonine + 2-Oxoglutarate <=> 2-Oxo-3-hydroxy-4-phosphobutanoate + L-Glutamate (R05085, EC 2.6.1.52). Catalysed by phosphoserine aminotransferase: E7744_11930.
  L-Glutamine => Carbamoyl phosphate. 2 ATP + L-Glutamine + HCO3- + H2O <=> 2 ADP + Orthophosphate + L-Glutamate + Carbamoyl phosphate (R00575, EC 6.3.5.5). Catalysed by carbamoyl-phosphate synthase large subunit: carB (E7744_06795); carbamoyl-phosphate synthase small subunit: carA (E7744_06790).
  Carbamoyl phosphate => N-Carbamoyl-L-aspartate. Carbamoyl phosphate + L-Aspartate <=> Orthophosphate + N-Carbamoyl-L-aspartate (R01397, EC 2.1.3.2). Catalysed by aspartate carbamoyltransferase catalytic subunit: E7744_06775.
  N-Carbamoyl-L-aspartate => (S)-Dihydroorotate. (S)-Dihydroorotate + H2O <=> N-Carbamoyl-L-aspartate (R01993, EC 3.5.2.3). Catalysed by dihydroorotase: E7744_06780.
  (S)-Dihydroorotate => Orotate. (S)-Dihydroorotate + Quinone <=> Orotate + Hydroquinone (R01868, EC 1.3.5.2). Catalysed by dihydroorotate dehydrogenase: E7744_07335.
  Orotate + 5-Phospho-alpha-D-ribose 1-diphosphate => Orotidine 5'-phosphate. Orotidine 5'-phosphate + Diphosphate <=> Orotate + 5-Phospho-alpha-D-ribose 1-diphosphate (R01870, EC 2.4.2.10). Catalysed by orotate phosphoribosyltransferase: E7744_00620.
  L-Valine <=> 3-Methyl-2-oxobutanoic acid. L-Valine + 2-Oxoglutarate <=> 3-Methyl-2-oxobutanoic acid + L-Glutamate (R01214, EC 2.6.1.42). Catalysed by branched-chain amino acid aminotransferase: E7744_09560.
  L-Aspartate => beta-Alanine. L-Aspartate <=> beta-Alanine + CO2 (R00489, EC 4.1.1.11). Catalysed by aspartate 1-decarboxylase: E7744_09195.
  Pantothenate => D-4'-Phosphopantothenate. ATP + Pantothenate <=> ADP + D-4'-Phosphopantothenate (R03018, EC 2.7.1.33). Catalysed by type I pantothenate kinase: E7744_04335.
  3-Aminopropanal => beta-Alanine. 3-Aminopropanal + NAD+ + H2O <=> beta-Alanine + NADH + H+ (R00904, EC 1.2.1.3). Catalysed by aldehyde dehydrogenase (NAD+): E7744_12960.
  D-Ribose 5-phosphate + D-Glyceraldehyde 3-phosphate + L-Glutamine => Pyridoxal phosphate. D-Ribose 5-phosphate + D-Glyceraldehyde 3-phosphate + L-Glutamine <=> Pyridoxal phosphate + L-Glutamate + 3 H2O + Orthophosphate (R10089, EC 4.3.3.6). Catalysed by pyridoxal 5'-phosphate synthase pdxS subunit: pdxS (E7744_01780).
  Chorismate => 4-Amino-4-deoxychorismate. Chorismate + L-Glutamine <=> 4-Amino-4-deoxychorismate + L-Glutamate (R01716, EC 2.6.1.85). Catalysed by para-aminobenzoate synthetase component II: E7744_00070.
  Heme => Heme O. Heme + H2O + trans,trans-Farnesyl diphosphate <=> Heme O + Diphosphate (R07411, EC 2.5.1.141). Catalysed by heme o synthase: E7744_07910.
  GTP => 7,8-Dihydroneopterin 3'-triphosphate. GTP + H2O <=> 7,8-Dihydroneopterin 3'-triphosphate + Formate (R00424, EC 3.5.4.16). Catalysed by GTP cyclohydrolase IA: folE (E7744_00295).
  Enzyme N6-(dihydrolipoyl)lysine <=> Enzyme N6-(lipoyl)lysine. Enzyme N6-(dihydrolipoyl)lysine + NAD+ <=> Enzyme N6-(lipoyl)lysine + NADH + H+ (R07618, EC 1.8.1.4). Catalysed by dihydrolipoyl dehydrogenase: lpdA (E7744_06410).
  Pyridoxal <=> Pyridoxal phosphate. ATP + Pyridoxal <=> ADP + Pyridoxal phosphate (R00174, EC 2.7.1.35). Catalysed by pyridoxine kinase: E7744_12860.
  L-Methionine => S-Adenosyl-L-methionine. Orthophosphate + Diphosphate + S-Adenosyl-L-methionine <=> ATP + L-Methionine + H2O (R00177, EC 2.5.1.6). Catalysed by S-adenosylmethionine synthetase: E7744_06825.
  Pyridoxine <=> Pyridoxine phosphate. ATP + Pyridoxine <=> ADP + Pyridoxine phosphate (R01909, EC 2.7.1.35). Catalysed by pyridoxine kinase: E7744_12860.

Modules complete in this genome
  Adenine ribonucleotide biosynthesis, IMP => ADP,ATP (M00049)
  Pyrimidine ribonucleotide biosynthesis, UMP => UDP/UTP,CDP/CTP (M00052)
